S78_minglc_871_04-11-2021 (andreas-wagner-uzh/community-assembly-2022): Thiamine metabolism
Organism: an organism or community that the file does not name
4 reactions.
The model file names no subsystems; reactions are grouped by the subsystem or pathway that their identifiers have in BiGG, VMH, KEGG or MetaCyc, so a group may be only a fragment of its pathway.

1. thiamin phosphatase, extracellular (R02135)
   H2O + thmmp → Phosphate + thm  (cytosol)

2. ATP:thiamin pyrophosphotransferase (R00619)
   ATP + thm → AMP + TPP  (cytosol)

3. Thiamin hydrolase (R02133)
   H2O + thm → H+ + 4ahmmp + 4mhetz  (cytosol)

4. 1-Deoxy-D-xylulose-5-phosphate pyruvate-lyase (carboxylating) (R05636)
   Pyruvate + Glyceraldehyde3-phosphate → CO2 + dxyl5p  (cytosol)